B_longum_NCC2705 (cumbof/muODE): pyruvate fermentation to ethanol II
Organism: an organism or community that the file does not name
20 reactions and 6 genes.

- Pyruvate + H+ + TPP -> CO2 + 2-Hydroxyethyl-ThPP in the cytosol. pyruvate:thiamin diphosphate acetaldehydetransferase (decarboxylating) (EC 2.2.1.6), encoded by NC_004307_2_1018.
- NAD + Ethanol <-> H+ + NADH + Acetaldehyde in the cytosol. Ethanol:NAD+ oxidoreductase (EC 1.1.1.1), encoded by NC_004307_2_1599 or NC_004307_2_1693.
- NAD + Glycerol <-> H+ + NADH + D-Glyceraldehyde in the cytosol. Glycerol:NAD+ oxidoreductase (EC 1.1.1.1), encoded by NC_004307_2_1011 or NC_004307_2_132 or NC_004307_2_1599 or NC_004307_2_1693 or NC_004307_2_978.
- NAD + Retinol <-> H+ + NADH + Retinal in the cytosol. Retinol:NAD+ oxidoreductase (EC 1.1.1.1), encoded by NC_004307_2_1599 or NC_004307_2_1693.
- NADH + Mevaldate -> NAD + Mevalonic acid in the cytosol. (R)-Mevalonate:NAD+ oxidoreductase (EC 1.1.1.1), encoded by NC_004307_2_1599 or NC_004307_2_1693.
- H+ + NADH + Propanal <-> NAD + Optal in the cytosol. Propane-1,3-diol:NAD+ 1-oxidoreductase (EC 1.1.1.1), encoded by NC_004307_2_1599 or NC_004307_2_1693.
- NAD + 2-phenylethanol <-> H+ + NADH + alpha-Tolualdehyde in the cytosol. Phenylethylalcohol:NAD+ oxidoreductase (EC 1.1.1.1), encoded by NC_004307_2_1599 or NC_004307_2_1693.
- NAD + Tyrosol <-> H+ + NADH + 4-Hydroxyphenylacetaldehyde in the cytosol. 4-Hydroxyphenylethanol:NAD+ oxidoreductase (EC 1.1.1.1), encoded by NC_004307_2_1599 or NC_004307_2_1693.
- NAD + 5beta-Cholestane-3alpha,7alpha,26-triol <-> H+ + NADH + 3alpha,7alpha-Dihydroxy-5beta-cholestan-26-al in the cytosol. rxn03282 (EC 1.1.1.1), encoded by NC_004307_2_1599 or NC_004307_2_1693.
- NAD + 3,4-Dihydroxyphenylethyleneglycol <-> H+ + NADH + 3,4-Dihydroxymandelaldehyde in the cytosol. 3,4-Dihydroxyphenylethyleneglycol:NAD+ oxidoreductase (EC 1.1.1.1), encoded by NC_004307_2_1599 or NC_004307_2_1693.
- NAD + Isoamyl alcohol <-> H+ + NADH + 3-Methylbutanal in the cytosol. 3-Methylbutanol:NAD(P) oxidoreductase (EC 1.1.1.1), encoded by NC_004307_2_1599 or NC_004307_2_1693.
- NAD + 1-Naphthalenemethanol <-> H+ + NADH + 1-Naphthaldehyde in the cytosol. 1-hydroxymethylnaphthalene:NAD+ oxidoreductase (EC 1.1.1.1), encoded by NC_004307_2_1599 or NC_004307_2_1693.
- NAD + (2-Naphthyl)methanol <-> H+ + NADH + 2-Naphthaldehyde in the cytosol. (2-naphthyl)methanol:NAD+ oxidoreductase (EC 1.1.1.1), encoded by NC_004307_2_1599 or NC_004307_2_1693.
- H+ + NADH + Chloral hydrate -> H2O + NAD + Trichloroethanol in the cytosol. Trichloroethanol:NAD+ oxidoreductase (EC 1.1.1.1), encoded by NC_004307_2_1599 or NC_004307_2_1693.
- H+ + NADH + Aldophosphamide <-> NAD + Alcophosphamide in the cytosol. alcophosphamide:NAD+ oxidoreductase (EC 1.1.1.1), encoded by NC_004307_2_1599 or NC_004307_2_1693.
- NAD + 2-Phenyl-1,3-propanediol monocarbamate <-> H+ + NADH + 3-Carbamoyl-2-phenylpropionaldehyde in the cytosol. 2-phenyl-1,3-propanediol monocarbamate:NAD+ oxidoreductase (EC 1.1.1.1), encoded by NC_004307_2_1599 or NC_004307_2_1693.
- NAD + 4-Hydroxy-5-phenyltetrahydro-1,3-oxazin-2-one <-> H+ + NADH + 5-Phenyl-1,3-oxazinane-2,4-dione in the cytosol. 4-hydroxy-5-phenyltetrahydro-1,3-oxazin-2-one:NAD+ oxidoreductase (EC 1.1.1.1), encoded by NC_004307_2_1599 or NC_004307_2_1693.
- H+ + 4MOP -> CO2 + 3-Methylbutanal in the cytosol. 4-Methyl-2-oxopentanoate decarboxylase (EC 4.1.1.72), no gene assigned.
- NAD + trans-3-Chloro-2-propene-1-ol <-> H+ + NADH + 3-Chloroallyl aldehyde in the cytosol. trans-3-Chloro-2-propene-1-ol:NAD+ oxidoreductase (EC 1.1.1.1), encoded by NC_004307_2_1599 or NC_004307_2_1693.
- NAD + cis-3-Chloro-2-propene-1-ol <-> H+ + NADH + cis-3-Chloroallyl aldehyde in the cytosol. cis-3-Chloro-2-propene-1-ol:NAD+ oxidoreductase (EC 1.1.1.1), encoded by NC_004307_2_1599 or NC_004307_2_1693.